Organism: Bos taurus
Category: Metabolite Pathway / Metabolic
Propagated by homology from SMP0034796

Summary:
A triglyceride (TG, triacylglycerol, TAG, or triacylglyceride) is an ester derived from glycerol and three fatty acids. Triglycerides are the main constituents of body fat in humans and other animals, as well as vegetable fat. They are also present in the blood to enable the bidirectional transference of adipose fat and blood glucose from the liver, and are a major component of human skin oils. (Wikipedia) De novo biosynthesis of triglycerides is also known as the phosphatidic acid pathway, and it is mainly associated with the liver and adipose tissue. All membrane-localized enzymes are coloured dark green in the image. First, dihydroxyacetone phosphate (or glycerone phosphate) from glycolysis is used by the cytosolic enzyme glycerol-3-phosphate dehydrogenase [NAD(+)] to synthesize sn-glycerol 3-phosphate. Second, the mitochondrial outer membrane enzyme glycerol-3-phosphate acyltransferase esterifies an acyl-group to the sn-1 position of sn-glycerol 3-phosphate to form 1-acyl-sn-glycerol 3-phosphate (lysophosphatidic acid or LPA). The next three steps are localized to the endoplasmic reticulum membrane. The enzyme 1-acyl-sn-glycerol-3-phosphate acyltransferase converts LPA into phosphatidic acid (1,2-diacyl-sn-glycerol 3-phosphate) by esterifying an acyl-group to the sn-2 position of the glycerol backbone. Next, magnesium-dependent phosphatidate phosphatase catalyzes the conversion of phosphatidic acid into diacylglycerol. Last, the enzyme diacylglycerol O-acyltransferase synthesizes triacylglycerol from diacylglycerol and a fatty acyl-CoA.

Reactions among these elements:
1. Dihydroxyacetone phosphate + NADH => Glycerol 3-phosphate + NAD; catalyst: Glycerol-3-phosphate dehydrogenase [NAD(+)], cytoplasmic (GPD1)
2. Eicosadienoyl-CoA + Glycerol 3-phosphate => Coenzyme A + LysoPA(20:2(11Z,14Z)/0:0); catalyst: Glycerol-3-phosphate acyltransferase (GNPAT)
3. LysoPA(20:2(11Z,14Z)/0:0) + Osbondoyl-CoA => Coenzyme A + PA(20:2(11Z,14Z)/22:5(4Z,7Z,10Z,13Z,16Z)); catalyst: 1-Acyl-sn-glycerol-3-phosphate acyltransferase (AGPAT1)
4. PA(20:2(11Z,14Z)/22:5(4Z,7Z,10Z,13Z,16Z)) + Water => DG(20:2(11Z,14Z)/22:5(4Z,7Z,10Z,13Z,16Z)/0:0) + Phosphate; catalyst: Phosphatidate phosphatase
5. DG(20:2(11Z,14Z)/22:5(4Z,7Z,10Z,13Z,16Z)/0:0) + α-Linolenoyl-CoA => TG(20:2(11Z,14Z)/22:5(4Z,7Z,10Z,13Z,16Z)/18:3(9Z,12Z,15Z)) + Coenzyme A; catalyst: Diacylglycerol O-acyltransferase

Proteins:
Glycerol-3-phosphate dehydrogenase [NAD(+)], cytoplasmic (GPD1, Q5EA88)

Metabolites:
Coenzyme A; DG(20:2(11Z,14Z)/22:5(4Z,7Z,10Z,13Z,16Z)/0:0); Dihydroxyacetone phosphate; Eicosadienoyl-CoA; Glycerol 3-phosphate; Hydrogen Ion; LysoPA(20:2(11Z,14Z)/0:0); NAD; NADH; Osbondoyl-CoA; PA(20:2(11Z,14Z)/22:5(4Z,7Z,10Z,13Z,16Z)); Phosphate; TG(20:2(11Z,14Z)/22:5(4Z,7Z,10Z,13Z,16Z)/18:3(9Z,12Z,15Z)); Water; α-Linolenoyl-CoA

References:
PMID 16305752, PMID 16276094, PMID 11860120, PMID 19393038, PMID 11827942, PMID 12077321

Pathway: De Novo Triacylglycerol Biosynthesis TG(20:2(11Z,14Z)/22:5(4Z,7Z,10Z,13Z,16Z)/18:3(9Z,12Z,15Z)) (SMP0160378, PW162047)